Path2Models BMID000000142458: Glycolysis / Gluconeogenesis
Organism: Propionibacterium acnes ATCC 11828
35 reactions and 41 genes.
The model assigns no subsystems; reactions are grouped by the KEGG pathway of their KEGG reaction, so a group may be only a fragment of its pathway. Arrows are two-way because the pipeline did not curate directions.

1. D-fructose-1,6-bisphosphate D-glyceraldehyde-3-phosphate-lyase (glycerone-phosphate-forming), EC 4.1.2.13
   D-fructofuranose 1,6-bisphosphate(4-) <=> D-glyceraldehyde 3-phosphate + glycerone phosphate  (intracellular)
   Genes: TIIST44_02835 or TIIST44_02895

2. D-glyceraldehyde-3-phosphate:NAD+ oxidoreductase (phosphorylating), EC 1.2.1.12, 1.2.1.13, 1.2.1.59
   H(+) + NADH(2-) + 3-phosphonato-D-glyceroyl phosphate(4-) <=> D-glyceraldehyde 3-phosphate + NAD(+) + phosphate  (intracellular)
   Genes: TIIST44_10395

3. D-glyceraldehyde-3-phosphate aldose-ketose-isomerase, EC 5.3.1.1
   glycerone phosphate <=> D-glyceraldehyde 3-phosphate  (intracellular)
   Genes: TIIST44_10385

4. D-glyceraldehyde-3-phosphate:NADP+ oxidoreductase (phosphorylating), EC 1.2.1.13, 1.2.1.59
   H(+) + 3-phosphonato-D-glyceroyl phosphate(4-) + NADPH <=> NADP(+) + D-glyceraldehyde 3-phosphate + phosphate  (intracellular)
   Genes: TIIST44_10395

5. (S)-Lactate:NAD+ oxidoreductase, EC 1.1.1.27
   H(+) + NADH(2-) + pyruvate <=> (S)-lactate + NAD(+)  (intracellular)
   Genes: TIIST44_02555 or TIIST44_04665 or TIIST44_10215

6. enzyme N6-(dihydrolipoyl)lysine:NAD+ oxidoreductase, EC 1.8.1.4
   H(+) + NADH(2-) + Enzyme N6-(lipoyl)lysine <=> dihydrolipoylprotein + NAD(+)  (intracellular)
   Genes: TIIST44_01425 or TIIST44_08480 or TIIST44_02310 or TIIST44_02315 or TIIST44_08315 or TIIST44_10990 or TIIST44_03150 or TIIST44_03155 or TIIST44_03160 or TIIST44_09695

7. acetyl-CoA:enzyme N6-(dihydrolipoyl)lysine S-acetyltransferase, EC 2.3.1.12
   dihydrolipoylprotein + acetyl-CoA(4-) <=> CoA + [Dihydrolipoyllysine-residue acetyltransferase] S-acetyldihydrolipoyllysine  (intracellular)
   Genes: TIIST44_03150 or TIIST44_01425 or TIIST44_03155 or TIIST44_03160 or TIIST44_08480 or TIIST44_09695

8. R03270, EC 1.2.4.1
   H(+) + [Dihydrolipoyllysine-residue acetyltransferase] S-acetyldihydrolipoyllysine + Thiamine diphosphate <=> 2-Hydroxyethyl-ThPP + Enzyme N6-(lipoyl)lysine  (intracellular)
   Genes: TIIST44_03155 or TIIST44_03160 or TIIST44_09695 or TIIST44_01425 or TIIST44_03150 or TIIST44_08480

9. pyruvate:thiamin diphosphate acetaldehydetransferase (decarboxylating), EC 1.2.4.1, 2.2.1.6, 4.1.1.1
   H(+) + H(+) + pyruvate + Thiamine diphosphate <=> CO(2) + 2-Hydroxyethyl-ThPP  (intracellular)
   Genes: TIIST44_03155 or TIIST44_03160 or TIIST44_09695 or TIIST44_01425 or TIIST44_03150 or TIIST44_08480

10. pyruvate:ferredoxin 2-oxidoreductase (CoA-acetylating), EC 1.2.7.-, 1.2.7.1
   H(+) + CO(2) + reduced ferredoxin + acetyl-CoA(4-) <=> CoA + oxidized ferredoxin + pyruvate  (intracellular)
   Genes: TIIST44_01425 or TIIST44_03150 or TIIST44_03155 or TIIST44_03160 or TIIST44_08480 or TIIST44_09695 or TIIST44_05460

11. ATP:pyruvate 2-O-phosphotransferase, EC 2.7.1.40
   pyruvate + ATP <=> H(+) + ADP + phosphoenolpyruvate  (intracellular)
   Genes: TIIST44_10595 or TIIST44_10360

12. 2-phospho-D-glycerate hydro-lyase (phosphoenolpyruvate-forming), EC 4.2.1.11
   H2O + phosphoenolpyruvate <=> 2-phospho-D-glycerate  (intracellular)
   Genes: TIIST44_07490

13. 2-Phospho-D-glycerate 2,3-phosphomutase, EC 5.4.2.1, 5.4.2.4
   3-phospho-D-glycerate <=> 2-phospho-D-glycerate  (intracellular)
   Genes: TIIST44_06535 or TIIST44_06825 or TIIST44_10285 or TIIST44_10425

14. ATP:D-fructose-6-phosphate 1-phosphotransferase, EC 2.7.1.11
   H(+) + D-fructofuranose 1,6-bisphosphate(4-) + ADP <=> ATP + beta-D-fructofuranose 6-phosphate(2-)  (intracellular)
   Genes: TIIST44_04140 or TIIST44_05090 or TIIST44_05370

15. alpha-D-Glucose 6-phosphate ketol-isomerase, EC 5.3.1.9
   beta-D-fructofuranose 6-phosphate(2-) <=> alpha-D-glucose 6-phosphate(2-)  (intracellular)
   Genes: TIIST44_03390

16. Protein-N(pai)-phosphohistidine:sugar N(pai)-phosphotransferase, EC 2.7.1.69
   2 H(+) + alpha-D-glucose 6-phosphate(2-) + Protein histidine <=> D-glucopyranose + Protein N(pi)-phospho-L-histidine  (intracellular)
   Genes: TIIST44_06160 or TIIST44_06165 or TIIST44_11085

17. Protein-N(pai)-phosphohistidine:sugar N(pai)-phosphotransferase, EC 2.7.1.69
   2 H(+) + arbutin 6-phosphate + Protein histidine <=> hydroquinone O-beta-D-glucopyranoside + Protein N(pi)-phospho-L-histidine  (intracellular)
   Genes: TIIST44_06160 or TIIST44_11085

18. Protein-N(pai)-phosphohistidine:sugar N(pai)-phosphotransferase, EC 2.7.1.69
   2 H(+) + salicin-6-phosphate + Protein histidine <=> salicin + Protein N(pi)-phospho-L-histidine  (intracellular)
   Genes: TIIST44_06160 or TIIST44_11085

19. alpha-D-Glucose 1-phosphate 1,6-phosphomutase, EC 5.4.2.10, 5.4.2.2, 5.4.2.5, 5.4.2.6, 5.4.2.8
   alpha-D-glucose 6-phosphate(2-) <=> alpha-D-glucose 1-phosphate(2-)  (intracellular)
   Genes: TIIST44_09115

20. alpha-D-Glucose 6-phosphate ketol-isomerase, EC 5.1.3.15, 5.3.1.9
   alpha-D-glucose 6-phosphate(2-) <=> beta-D-glucose 6-phosphate(2-)  (intracellular)
   Genes: TIIST44_03390 or TIIST44_03035

21. D-glucose-6-phosphate aldose-ketose-isomerase, EC 5.3.1.9
   beta-D-fructofuranose 6-phosphate(2-) <=> beta-D-glucose 6-phosphate(2-)  (intracellular)
   Genes: TIIST44_03390

22. ATP:beta-D-glucose 6-phosphotransferase, EC 2.7.1.1, 2.7.1.2
   H(+) + beta-D-glucose 6-phosphate(2-) + ADP <=> beta-D-glucose + ATP  (intracellular)
   Genes: TIIST44_10835 or TIIST44_03340

23. Polyphosphate:D-glucose 6-phosphotransferase, EC 2.7.1.63
   beta-D-glucose + an oligophosphate <=> an oligophosphate + beta-D-glucose 6-phosphate(2-)  (intracellular)
   Genes: TIIST44_03340 or TIIST44_10835

24. Polyphosphate:D-glucose 6-phosphotransferase, EC 2.7.1.63
   an oligophosphate + alpha-D-glucose <=> an oligophosphate + alpha-D-glucose 6-phosphate(2-)  (intracellular)
   Genes: TIIST44_03340 or TIIST44_10835

25. ATP:alpha-D-glucose 6-phosphotransferase, EC 2.7.1.1, 2.7.1.2
   H(+) + alpha-D-glucose 6-phosphate(2-) + ADP <=> ATP + alpha-D-glucose  (intracellular)
   Genes: TIIST44_10835 or TIIST44_03340

26. alpha-D-Glucose 6-phosphate phosphohydrolase, EC 3.1.3.9
   H2O + alpha-D-glucose 6-phosphate(2-) <=> phosphate + alpha-D-glucose  (intracellular)
   Genes: TIIST44_03340 or TIIST44_10835

27. ADP:D-glucose 6-phosphotransferase, EC 2.7.1.147
   H(+) + AMP + alpha-D-glucose 6-phosphate(2-) <=> ADP + alpha-D-glucose  (intracellular)
   Genes: TIIST44_03340 or TIIST44_10835

28. Arbutin 6-phosphate glucohydrolase, EC 3.2.1.86
   H2O + arbutin 6-phosphate <=> hydroquinone + beta-D-glucose 6-phosphate(2-)  (intracellular)
   Genes: TIIST44_04930 or TIIST44_08915

29. Salicin 6-phosphate glucohydrolase, EC 3.2.1.86
   H2O + salicin-6-phosphate <=> salicyl alcohol + beta-D-glucose 6-phosphate(2-)  (intracellular)
   Genes: TIIST44_04930 or TIIST44_08915

30. ADP:D-glucose 6-phosphotransferase, EC 2.7.1.147
   H(+) + AMP + beta-D-glucose 6-phosphate(2-) <=> beta-D-glucose + ADP  (intracellular)
   Genes: TIIST44_03340 or TIIST44_10835

31. D-Fructose-1,6-bisphosphate 1-phosphohydrolase, EC 3.1.3.11
   H2O + D-fructofuranose 1,6-bisphosphate(4-) <=> beta-D-fructofuranose 6-phosphate(2-) + phosphate  (intracellular)
   Genes: TIIST44_04140 or TIIST44_05090 or TIIST44_05370

32. ADP:D-fructose-6-phosphate 1-phosphotransferase, EC 2.7.1.146
   H(+) + AMP + D-fructofuranose 1,6-bisphosphate(4-) <=> ADP + beta-D-fructofuranose 6-phosphate(2-)  (intracellular)
   Genes: TIIST44_04140 or TIIST44_05090 or TIIST44_05370

33. ATP:3-phospho-D-glycerate 1-phosphotransferase, EC 2.7.2.3
   3-phosphonato-D-glyceroyl phosphate(4-) + ADP <=> 3-phospho-D-glycerate + ATP  (intracellular)
   Genes: TIIST44_10390

34. Acetate:CoA ligase (AMP-forming), EC 6.2.1.1
   diphosphate(3-) + AMP + acetyl-CoA(4-) <=> CoA + acetate + ATP  (intracellular)
   Genes: TIIST44_10100 or TIIST44_10105

35. Acetate:CoA ligase (ADP-forming), EC 6.2.1.13
   CoA + acetate + ATP <=> acetyl-CoA(4-) + ADP + phosphate  (intracellular)
   Genes: TIIST44_10100 or TIIST44_10105

Genes: TIIST44_02835, TIIST44_02895, TIIST44_03155, TIIST44_03160, TIIST44_09695, TIIST44_01425, TIIST44_03150, TIIST44_08480, TIIST44_02555, TIIST44_04665, TIIST44_10215, TIIST44_10595, TIIST44_10360, TIIST44_07490, TIIST44_06535, TIIST44_06825, TIIST44_10285, TIIST44_10425, TIIST44_10395, TIIST44_10385, TIIST44_04140, TIIST44_05090, TIIST44_05370, TIIST44_06160, TIIST44_06165, TIIST44_11085, TIIST44_03390, TIIST44_09115, TIIST44_10835, TIIST44_03340, TIIST44_03035, TIIST44_02310, TIIST44_02315, TIIST44_08315, TIIST44_10990, TIIST44_10390, TIIST44_04930, TIIST44_08915, TIIST44_10100, TIIST44_10105, TIIST44_05460